Vancomycin resistance - Paenibacillus sp. YPG26
KEGG pathway payg01502
Organism: Paenibacillus sp. YPG26 (Prokaryotes > Bacteria > Bacilli > Paenibacillus)
Derived from the reference map by orthology, which does not show that the pathway is active here.
Only part of this genome's gene assignments is listed here.
Class: Human Diseases > Drug resistance: antimicrobial

Genes:
  mraY (LDO05_06945): phospho-N-acetylmuramoyl-pentapeptide-transferase [K01000; EC 2.7.8.13]
  alr (LDO05_04545): alanine racemase [K01775; EC 5.1.1.1]
  LDO05_03185: D-alanine--D-alanine ligase [K01921; EC 6.3.2.4]
  LDO05_06940: UDP-N-acetylmuramoyl-tripeptide--D-alanyl-D-alanine ligase [K01929; EC 6.3.2.10]
  murG (LDO05_06960): UDP-N-acetylglucosamine--N-acetylmuramyl-(pentapeptide) pyrophosphoryl-undecaprenol N-acetylglucosamine transferase [K02563; EC 2.4.1.227]
